folate transformations I in Eshraghiella crossota DSM 2876
Subsystem of Generated by homology with MetaCyc database (JunGeng/Microbiota-D3), a genome-scale metabolic model of Eshraghiella crossota DSM 2876. It holds 6 reactions and 5 genes.

1. cob(I)alamin-dependent methionine synthase (HOMOCYSMETB12-RXN), EC 2.1.1.13
   5-METHYL-THF-GLU-N + L-homocysteine => L-methionine + H4PteGlun  (system)
   Genes: NQ527_RS03535
   Rhea 11173; KEGG R00946

2. serine hydroxymethyltransferase;5,10-methylenetetrahydrofolate:glycine hydroxymethyltransferase (GLYOHMETRANS-RXN), EC 2.1.2.1
   L-serine + H4PteGlun <=> glycine + (-)CH2H4folate + H2O  (system)
   Genes: glyA
   Rhea 15484; KEGG R00945

3. 5,10-methylenetetrahydrofolate reductase;methylene tetrahydrofolate reductase (1.5.1.20-RXN), EC 1.5.1.20
   (-)CH2H4folate + NADH + H+ => 5-METHYL-THF-GLU-N + NAD+  (system)
   Genes: metF
   KEGG R07168

4. NADP-dependent methylene tetrahydrofolate dehydrogenase;NADP+-dependent methylenetetrahydrofolate dehydrogenase;NADP-dependent methylenetetrahydrofolate dehydrogenase;5,10-methylenetetrahydrofolate:NADP+ oxidoreductase (METHYLENETHFDEHYDROG-NADP-RXN), EC 1.5.1.5
   (-)CH2H4folate + NADP+ <=> 5-10-METHENYL-THF-GLU-N + NADPH  (system)
   Genes: folD
   Rhea 22815; KEGG R01220

5. methenyl tetrahydrofolate cyclohydrolase;methenyltetrahydrofolate cyclohydrolase;5,10-methenyltetrahydrofolate 5-hydrolase (decyclizing);5,10-methenyl-tetrahydropteroyl-[gamma-Glu] 5-hydrolase (decyclizing) (METHENYLTHFCYCLOHYDRO-RXN), EC 3.5.4.9
   5-10-METHENYL-THF-GLU-N + H2O <=> FORMYL-THF-GLU-N + H+  (system)
   Genes: folD
   Rhea 23703; KEGG R01655

6. formate--tetrahydrofolate ligase;formate:tetrahydrofolate ligase;formyltetrahydrofolate synthetase;formate:tetrahydropteroylpolyglutamate ligase;formate-tetrahydrofolate ligase (FORMATETHFLIG-RXN), EC 6.3.4.3
   ATP + formate + H4PteGlun <=> ADP + FORMYL-THF-GLU-N + phosphate  (system)
   Genes: NQ527_RS08400
   Rhea 20224; KEGG R00943

Genes: NQ527_RS03535, glyA, NQ527_RS08400, metF, folD